Glycine, serine and threonine metabolism - Cereibacter sphaeroides 2.4.1
KEGG pathway rsp00260
Organism: Cereibacter sphaeroides 2.4.1 (Prokaryotes > Bacteria > Alphaproteobacteria > Cereibacter)
Projected from a reference pathway through KEGG orthologs, so not all of it need apply to this organism.
Class: Metabolism > Amino acid metabolism

Serine biosynthesis, glycerate-3P => serine (module M00020, complete in this genome)
Step 1: 3-Phospho-D-glycerate <=> 3-Phosphonooxypyruvate. 3-Phospho-D-glycerate + NAD+ <=> 3-Phosphonooxypyruvate + NADH + H+ (R01513, EC 1.1.1.95). Catalysed by D-3-phosphoglycerate dehydrogenase / 2-oxoglutarate reductase: RSP_1352, serA (RSP_3407), RSP_3447.
Step 2: 3-Phosphonooxypyruvate <=> O-Phospho-L-serine. O-Phospho-L-serine + 2-Oxoglutarate <=> 3-Phosphonooxypyruvate + L-Glutamate (R04173, EC 2.6.1.52). Catalysed by phosphoserine aminotransferase: serC (RSP_1351).
Step 3: O-Phospho-L-serine => L-Serine. O-Phospho-L-serine + H2O <=> L-Serine + Orthophosphate (R00582, EC 3.1.3.3). Catalysed by phosphoserine phosphatase: serB (RSP_1350).

Betaine biosynthesis, choline => betaine (module M00555, complete in this genome)
Step 1: Choline => Betaine aldehyde. Choline + Acceptor <=> Betaine aldehyde + Reduced acceptor (R01025, EC 1.1.99.1). Catalysed by choline dehydrogenase: betA (RSP_2184).
Step 2: Betaine aldehyde => Betaine. Betaine aldehyde + NAD+ + H2O <=> Betaine + NADH + 2 H+ (R02565, EC 1.2.1.8). Catalysed by betaine-aldehyde dehydrogenase: betB (RSP_2183). Alternatively: Betaine aldehyde + NADP+ + H2O <=> Betaine + NADPH + 2 H+ (R02566, EC 1.2.1.8). Catalysed by betaine-aldehyde dehydrogenase: betB.

Glycine cleavage system (module M00621, complete in this genome)
Step 1: Glycine + Lipoylprotein <=> [Protein]-S8-aminomethyldihydrolipoyllysine + CO2 (R03425, EC 1.4.4.2). Catalysed by glycine cleavage system P protein (glycine dehydrogenase): gcvP (RSP_2195).
Step 2: [Protein]-S8-aminomethyldihydrolipoyllysine + Tetrahydrofolate <=> Dihydrolipoylprotein + 5,10-Methylenetetrahydrofolate + Ammonia (R04125, EC 2.1.2.10). Catalysed by glycine cleavage system T protein (aminomethyltransferase): gcvT (RSP_2193).
Step 3: Dihydrolipoylprotein => Lipoylprotein. Dihydrolipoylprotein + NAD+ <=> Lipoylprotein + NADH + H+ (R03815, EC 1.8.1.4). Catalysed by dihydrolipoyl dehydrogenase: RSP_0962, RSP_2968.
Step 4: From the substrate of step 2: Glycine + Tetrahydrofolate => Ammonia + 5,10-Methylenetetrahydrofolate. Glycine + Tetrahydrofolate + NAD+ <=> 5,10-Methylenetetrahydrofolate + Ammonia + CO2 + NADH + H+ (R01221, EC 1.4.1.27). Catalysed by glycine cleavage system P protein (glycine dehydrogenase): gcvP; dihydrolipoyl dehydrogenase: RSP_0962, RSP_2968; glycine cleavage system T protein (aminomethyltransferase): gcvT; glycine cleavage system H protein: gcvH (RSP_2194).

Threonine biosynthesis, aspartate => homoserine => threonine (module M00018, partly present)
Step 1: L-Aspartate => 4-Phospho-L-aspartate. ATP + L-Aspartate <=> ADP + 4-Phospho-L-aspartate (R00480, EC 2.7.2.4). Catalysed by aspartate kinase: RSP_1849.
Step 2: 4-Phospho-L-aspartate => L-Aspartate 4-semialdehyde. L-Aspartate 4-semialdehyde + Orthophosphate + NADP+ <=> 4-Phospho-L-aspartate + NADPH + H+ (R02291, EC 1.2.1.11). Catalysed by aspartate-semialdehyde dehydrogenase: asd (RSP_1376).
Step 3: L-Aspartate 4-semialdehyde <=> L-Homoserine. L-Homoserine + NAD+ <=> L-Aspartate 4-semialdehyde + NADH + H+ (R01773, EC 1.1.1.3). Catalysed by homoserine dehydrogenase: RSP_0403. Alternatively: L-Homoserine + NADP+ <=> L-Aspartate 4-semialdehyde + NADPH + H+ (R01775, EC 1.1.1.3). Catalysed by homoserine dehydrogenase: RSP_0403.
Step 4: L-Homoserine => O-Phospho-L-homoserine. Reaction R01771. No gene is listed for this step.
Step 5: O-Phospho-L-homoserine => L-Threonine. O-Phospho-L-homoserine + H2O <=> L-Threonine + Orthophosphate (R01466, EC 4.2.3.1). Catalysed by threonine synthase: thrC (RSP_1831).

Betaine degradation, bacteria, betaine => pyruvate (module M00975, partly present)
Step 1: Betaine => N,N-Dimethylglycine. Reaction R13016. No gene is listed for this step.
Step 2: N,N-Dimethylglycine => Sarcosine. N,N-Dimethylglycine + Tetrahydrofolate + Electron-transferring flavoprotein <=> Sarcosine + 5,10-Methylenetetrahydrofolate + Reduced electron-transferring flavoprotein (R01565, EC 1.5.8.4). Catalysed by dimethylglycine dehydrogenase: RSP_3566.
Step 3: Sarcosine => Glycine. Sarcosine + H2O + Oxygen <=> Glycine + Formaldehyde + Hydrogen peroxide (R00610, EC 1.5.3.1). Catalysed by sarcosine oxidase, subunit alpha: soxA (RSP_2689); sarcosine oxidase, subunit beta: RSP_2686; sarcosine oxidase, subunit delta: soxD (RSP_2688); sarcosine oxidase, subunit gamma: RSP_2690. Alternatively: Sarcosine + Tetrahydrofolate + Oxygen <=> Glycine + 5,10-Methylenetetrahydrofolate + Hydrogen peroxide (R12967, EC 1.5.3.24). Catalysed by sarcosine oxidase, subunit alpha: soxA; sarcosine oxidase, subunit beta: RSP_2686; sarcosine oxidase, subunit delta: soxD; sarcosine oxidase, subunit gamma: RSP_2690.
Step 4: Glycine <=> L-Serine. 5,10-Methylenetetrahydrofolate + Glycine + H2O <=> Tetrahydrofolate + L-Serine (R00945, EC 2.1.2.1). Catalysed by glycine hydroxymethyltransferase: SHMT (RSP_0823).
Step 5: L-Serine => Pyruvate. L-Serine <=> Pyruvate + Ammonia (R00220, EC 4.3.1.17, 4.3.1.19). Catalysed by L-serine dehydratase: sda (RSP_0361); threonine dehydratase: RSP_2252.

Further reactions
L-Threonine <=> Glycine. L-Threonine <=> Glycine + Acetaldehyde (R00751, EC 4.1.2.48). Catalysed by threonine aldolase: RSP_1448, RSP_2302.
Glycine <=> L-2-Amino-3-oxobutanoic acid. Acetyl-CoA + Glycine <=> CoA + L-2-Amino-3-oxobutanoic acid (R00371, EC 2.3.1.29). Catalysed by glycine C-acetyltransferase: kbl (RSP_2376).
Glycine <=> Glyoxylate. Glycine + 2-Oxoglutarate <=> Glyoxylate + L-Glutamate (R00372, EC 2.6.1.44). Catalysed by alanine-glyoxylate transaminase / serine-glyoxylate transaminase / serine-pyruvate transaminase: RSP_0245.
Creatine => Sarcosine. Creatine + H2O <=> Sarcosine + Urea (R01566, EC 3.5.3.3). Catalysed by creatinase: RSP_1752.
Glycine => 5-Aminolevulinate. Succinyl-CoA + Glycine <=> 5-Aminolevulinate + CoA + CO2 (R00830, EC 2.3.1.37). Catalysed by 5-aminolevulinate synthase: hemA (RSP_2984), hemT (RSP_3028).
Glycine <=> L-Allothreonine. L-Allothreonine <=> Glycine + Acetaldehyde (R06171, EC 4.1.2.48). Catalysed by threonine aldolase: RSP_1448, RSP_2302.
L-Threonine => 2-Oxobutanoate. L-Threonine <=> 2-Oxobutanoate + Ammonia (R00996, EC 4.3.1.19). Catalysed by threonine dehydratase: RSP_2252.
L-Threonine => L-2-Amino-3-oxobutanoic acid. L-Threonine + NAD+ <=> L-2-Amino-3-oxobutanoic acid + NADH + H+ (R01465, EC 1.1.1.103). Catalysed by threonine 3-dehydrogenase: tdh (RSP_2377).
L-Serine <=> Hydroxypyruvate. L-Serine + Pyruvate <=> Hydroxypyruvate + L-Alanine (R00585, EC 2.6.1.51). Catalysed by alanine-glyoxylate transaminase / serine-glyoxylate transaminase / serine-pyruvate transaminase: RSP_0245.
L-Serine <=> Glycine. L-Serine + Glyoxylate <=> Hydroxypyruvate + Glycine (R00588, EC 2.6.1.45). Catalysed by alanine-glyoxylate transaminase / serine-glyoxylate transaminase / serine-pyruvate transaminase: RSP_0245.
L-Serine => Phosphatidylserine. CDP-diacylglycerol + L-Serine <=> CMP + Phosphatidylserine (R01800, EC 2.7.8.8). Catalysed by CDP-diacylglycerol---serine O-phosphatidyltransferase: pssA (RSP_0720).
L-Serine => L-Tryptophan. L-Serine + Indoleglycerol phosphate <=> L-Tryptophan + D-Glyceraldehyde 3-phosphate + H2O (R02722, EC 4.2.1.20). Catalysed by tryptophan synthase alpha chain: trpA (RSP_0831); tryptophan synthase beta chain: trpB (RSP_1513), RSP_3585.
D-Glycerate <=> Hydroxypyruvate. D-Glycerate + NAD+ <=> Hydroxypyruvate + NADH + H+ (R01388, EC 1.1.1.81). Catalysed by glyoxylate/hydroxypyruvate reductase: RSP_3442.
D-Glycerate <=> Hydroxypyruvate. D-Glycerate + NADP+ <=> Hydroxypyruvate + NADPH + H+ (R01392, EC 1.1.1.79, 1.1.1.81). Catalysed by glyoxylate/hydroxypyruvate reductase: RSP_3442.
D-Glycerate => 2-Phospho-D-glycerate. D-Glycerate + ATP <=> 2-Phospho-D-glycerate + ADP (R08572, EC 2.7.1.165). Catalysed by glycerate 2-kinase: RSP_3071.
2-Phospho-D-glycerate <=> 3-Phospho-D-glycerate (R01518, EC 5.4.2.12). Catalysed by 2,3-bisphosphoglycerate-independent phosphoglycerate mutase: gpmI (RSP_0934).

Modules complete in this genome
Serine biosynthesis, glycerate-3P => serine (M00020)
Betaine biosynthesis, choline => betaine (M00555)
Glycine cleavage system (M00621)
